D-xylose degradation II in an organism or community that the file does not name
Subsystem of 382_genome (pavan-kumar-s/community_modelling), a genome-scale metabolic model of an organism or community that the file does not name. It holds 3 reactions and 4 genes.

1. Xylitol:NADP+ oxidoreductase (rxn01043_c0), EC 1.1.1.21, 1.1.1.139
   NADP + Xylitol <=> H+ + NADPH + Xylose  (cytosol)
   Genes: NODE_1_350807_349956 or NODE_1_3610184_3609336 or NODE_1_3616245_3617090 or NODE_1_1691439_1692242

2. xylitol:NADP+ oxidoreductase (rxn15189_c0), EC 1.1.1.21, 1.1.1.139
   NADP + Xylitol <=> H+ + NADPH + alpha-D-Xylose  (cytosol)
   Genes: NODE_1_350807_349956 or NODE_1_3610184_3609336 or NODE_1_3616245_3617090 or NODE_1_1691439_1692242

3. xylitol:NADP+ oxidoreductase (rxn15190_c0), EC 1.1.1.21, 1.1.1.139
   NADP + Xylitol <=> H+ + NADPH + beta-D-Xylose  (cytosol)
   Genes: NODE_1_350807_349956 or NODE_1_3610184_3609336 or NODE_1_3616245_3617090 or NODE_1_1691439_1692242

Genes: NODE_1_350807_349956, NODE_1_3610184_3609336, NODE_1_3616245_3617090, NODE_1_1691439_1692242